One subsystem of Model Exported from COBRA Toolbox (emilpaulitz/PCM), a genome-scale metabolic model of an organism or community that the file does not name: 31 reactions and 69 genes.

reaction | equation | compartment | EC | gene rule | PMID
L-proline:NADP+ 5-oxidoreductase | NADP+ + L-Proline ⇌ NADPH + 2 H+, proton + (S)-1-pyrroline-5-carboxylate | chloroplast | 1.5.1.2 | - | -
2-(Nomega-L-arginino)succinate arginine-lyase (fumarate-forming) | N-(L-Arginino)succinate ⇌ L-Arginine + 2 H+, proton + Fumarate | chloroplast | 4.3.2.1 | LOC117907189 or lcl_NC_048448.1_prot_XP_034676523.1_797 | -
L-arginine,NADPH:oxygen oxidoreductase (N-(omega)-hydroxyarginine-forming) | NADPH + O2, oxygen + L-Arginine + H+, proton → H2O, water + NADP+ + N(omega)-Hydroxyarginine | chloroplast | 1.14.13.39 | LOC117908764 | -
L-glutamine amidohydrolase | H2O, water + Glutamine → Ammonia + Glutamate | chloroplast | 1.4.7.1, 2.6.1.85, 6.3.4.2, 6.3.5.5 | LOC117912802 or LOC117920766 or LOC117933639 or lcl_NC_048438.1_prot_XP_034694269.1_1829 or lcl_NC_048446.1_prot_XP_034710998.1_1381 or lcl_NC_048446.1_prot_XP_034710999.1_1382 or lcl_NC_048446.1_prot_XP_034711000.1_1383 or lcl_NC_048446.1_prot_XP_034711001.1_1384 | -
L-alanine:2-oxoglutarate aminotransferase | alpha-Ketoglutarate, 2-Oxoglutarate + L-Alanine ⇌ Pyruvate + Glutamate | chloroplast | 2.6.1.2 | lcl_NC_048431.1_prot_XP_034683834.1_1066 or lcl_NC_048431.1_prot_XP_034683844.1_1067 or lcl_NC_048431.1_prot_XP_034683853.1_1068 or lcl_NC_048431.1_prot_XP_034683862.1_1069 or lcl_NC_048431.1_prot_XP_034683870.1_1070 | -
L-arginine:pyruvate aminotransferase | Pyruvate + L-Arginine + H+, proton → L-Alanine + 5-Guanidino-2-oxopentanoate | chloroplast | 2.6.1.84 | lcl_NC_048441.1_prot_XP_034700564.1_349 | -
L-Aspartate:2-oxoglutarate aminotransferase | alpha-Ketoglutarate, 2-Oxoglutarate + Aspartate ⇌ Glutamate + Oxaloacetate | chloroplast | 2.6.1.1 | LOC117913594 or LOC117918672 or lcl_NC_048434.1_prot_XP_034684491.1_828 or lcl_NC_048437.1_prot_XP_034691379.1_407 or lcl_NC_048437.1_prot_XP_034691380.1_408 | -
N2-Acetyl-L-ornithine:L-glutamate N-acetyltransferase | Glutamate + H+, proton + N-Acetylornithine → L-Ornithine + N-Acetyl-L-glutamate | chloroplast | 2.3.1.35 | LOC117921321 | -
Carbamoyl-phosphate:L-ornithine carbamoyltransferase | L-Ornithine + Carbamoyl phosphate ⇌ Orthophosphate + L-Citrulline | chloroplast | 2.1.3.3 | LOC117906598 | -
L-Citrulline:L-aspartate ligase (AMP-forming) | Adenosine 5-triphosphate + Aspartate + L-Citrulline → Diphosphate, Pyrophosphate + Adenosine 5-monophosphate + N-(L-Arginino)succinate | chloroplast | 6.3.4.5 | lcl_NC_048447.1_prot_XP_034673687.1_1622 or lcl_NC_048447.1_prot_XP_034673688.1_1623 | -
L-arginine amidinohydrolase | H2O, water + L-Arginine ⇌ L-Ornithine + Urea | chloroplast | 3.5.3.1 | lcl_NC_048445.1_prot_XP_034708448.1_848 | -
L-ornithine:2-oxo-acid aminotransferase | alpha-Ketoglutarate, 2-Oxoglutarate + L-Ornithine + H+, proton ⇌ Glutamate + L-glutamic | chloroplast | 2.6.1.13 | - | -
N2-Acetyl-L-ornithine:2-oxoglutarate aminotransferase | alpha-Ketoglutarate, 2-Oxoglutarate + H+, proton + N-Acetylornithine ⇌ Glutamate + N-Acetyl-L-glutamate 5-semialdehyde | chloroplast | 2.6.1.11 | LOC117922568 | -
acetyl-CoA:L-glutamate N-acetyltransferase | [FA0705] CoA 2:0 [Acetyl coenzyme A] + Glutamate + H+, proton ⇌ CoA + N-Acetyl-L-glutamate | chloroplast | 2.3.1.1 | LOC117921321 | -
ATP:N-acetyl-L-glutamate 5-phosphotransferase | Adenosine 5-triphosphate + H+, proton + N-Acetyl-L-glutamate ⇌ Adenosine 5-diphosphate + N-Acetyl-L-glutamate 5-phosphate | chloroplast | 2.7.2.8 | LOC117911994 or LOC117918326 | -
N-acetyl-L-glutamate-5-semialdehyde:NADP+ 5-oxidoreductase (phosphrylating) | NADP+ + Orthophosphate + H+, proton + N-Acetyl-L-glutamate 5-semialdehyde ⇌ NADPH + N-Acetyl-L-glutamate 5-phosphate | chloroplast | 1.2.1.38 | - | -
L-erythro-4-hydroxyglutamate:2-oxoglutarate aminotransferase | alpha-Ketoglutarate, 2-Oxoglutarate + H+, proton + L-erythro-4-Hydroxyglutamate ⇌ Glutamate + (4R)-4-Hydroxy-2-oxoglutarate | chloroplast | 2.6.1.1 | LOC117913594 or LOC117918672 or lcl_NC_048434.1_prot_XP_034684041.1_501 or lcl_NC_048434.1_prot_XP_034684491.1_828 or lcl_NC_048437.1_prot_XP_034691379.1_407 or lcl_NC_048437.1_prot_XP_034691380.1_408 or lcl_NC_048441.1_prot_XP_034700313.1_1146 | -
L-glutamate:NAD+ oxidoreductase (deaminating) | H2O, water + NAD+ + Glutamate ⇌ NADH + Ammonia + alpha-Ketoglutarate, 2-Oxoglutarate + H+, proton | chloroplast | 1.4.1.14, 1.4.1.2, 1.4.1.3 | lcl_NC_048446.1_prot_XP_034710998.1_1381 or lcl_NC_048446.1_prot_XP_034710999.1_1382 or lcl_NC_048446.1_prot_XP_034711000.1_1383 or lcl_NC_048446.1_prot_XP_034711001.1_1384 | -
(spontaneous) | L-glutamic ⇌ H2O, water + H+, proton + (S)-1-pyrroline-5-carboxylate | chloroplast | - | - | -
CBP synthase | H2O, water + 2 Adenosine 5-triphosphate + Glutamine + Bicarbonate → 2 Adenosine 5-diphosphate + Orthophosphate + Glutamate + 2 H+, proton + Carbamoyl phosphate | chloroplast | 6.3.5.5 | lcl_NC_048436.1_prot_XP_034688002.1_1509 and lcl_NC_048434.1_prot_XP_034683411.1_1957 | -
L-arginine,NADPH:oxygen oxidoreductase (nitric-oxide-forming) | 3 NADPH + 4 O2, oxygen + 2 L-Arginine + 3 H+, proton → 4 H2O, water + 3 NADP+ + 2 L-Citrulline + 2 Nitric oxide | chloroplast | 1.14.13.39 | LOC117908764 | -
carbon-dioxide:ammonia ligase (ADP-forming,carbamate-phosphorylating) | H2O, water + 2 Adenosine 5-triphosphate + CO2, carbon dioxide + Ammonia → 2 Adenosine 5-diphosphate + Orthophosphate + 3 H+, proton + Carbamoyl phosphate | chloroplast | 6.3.4.16 | lcl_NC_048436.1_prot_XP_034688002.1_1509 | -
N-(omega)-Hydroxyarginine,NADPH:oxygen oxidoreductase (nitric-oxide-forming) | NADPH + 2 O2, oxygen + H+, proton + 2 N(omega)-Hydroxyarginine → 2 H2O, water + NADP+ + 2 L-Citrulline + 2 Nitric oxide | chloroplast | 1.14.13.39 | LOC117908764 | -
4-aminobutyraldehyde:NAD+ oxidoreductase | H2O, water + NADP+ + 4-Aminobutyraldehyde → NADPH + H+, proton + 4-Aminobutanoate | chloroplast | 1.2.1.3 | LOC117915686 | -
4-guanidinobutanamide amidohydrolase | H2O, water + H+, proton + 4-Guanidinobutanamide → Ammonia + 4-Guanidinobutanoate | chloroplast | 3.5.1.4 | GRMZM2G022192_T01.CDS or GRMZM5G819320_T01.CDS or GRMZM2G022192_T03.CDS or GRMZM5G819320_T02.CDS or GRMZM2G022192_T02.CDS or GRMZM2G443495_T02.CDS or GRMZM2G053466_T07.CDS or GRMZM2G169087_T01.CDS or GRMZM2G117614_T01.CDS or GRMZM2G053466_T08.CDS or GRMZM2G117614_T04.CDS or GRMZM2G111309_T01.CDS or GRMZM2G053466_T04.CDS or GRMZM2G443495_T04.CDS or GRMZM2G443495_T05.CDS or GRMZM2G159542_T02.CDS or GRMZM2G117614_T03.CDS or GRMZM2G443495_T01.CDS or GRMZM2G053466_T03.CDS or GRMZM2G159542_T01.CDS or GRMZM2G053466_T01.CDS or GRMZM2G053466_T02.CDS or GRMZM2G103825_T01.CDS or GRMZM2G023023_T01.CDS or GRMZM2G053466_T06.CDS or GRMZM2G443495_T03.CDS or GRMZM2G117614_T02.CDS or GRMZM2G053466_T05.CDS | -
4-aminobutanal:NAD+ 1-oxidoreductase; | H2O, water + NAD+ + 4-Aminobutyraldehyde → NADH + H+, proton + 4-Aminobutanoate | chloroplast | 1.2.1.19, 1.2.1.3 | LOC117915686 or lcl_NC_048447.1_prot_XP_034673032.1_547 | -
N4-acetylaminobutanal:NAD+ oxidoreductase | H2O, water + NAD+ + N4-Acetylaminobutanal → NADH + H+, proton + 4-Acetamidobutanoate | chloroplast | 1.2.1.3 | LOC117915686 | -
agmatine amidinohydrolase | H2O, water + Agmatine → Urea + Putrescine | chloroplast | 3.5.3.11 | lcl_NC_048445.1_prot_XP_034708448.1_848 | -
4-(gamma-L-glutamylamino)butanoate amidohydrolase | H2O, water + 4-(L-gamma-Glutamylamino)butanoate → Glutamate + H+, proton + 4-Aminobutanoate | chloroplast | 3.5.1.94 | Potri.T063800 or Potri.010G120600 or Potri.017G118600 | -
N2-acetyl-L-ornithine amidohydrolase | H2O, water + N-Acetylornithine → Acetate + L-Ornithine + H+, proton | chloroplast | 3.5.1.14, 3.5.1.16 | Potri.001G143200 or Potri.003G091100 | -
4-hydroxy-2-oxoglutarate glyoxylate-lyase (pyruvate-forming) | (4R)-4-Hydroxy-2-oxoglutarate → Pyruvate + H+, proton + Glyoxylate | chloroplast | 4.1.3.16 | unknown gene | -

Genes: LOC117912802, LOC117920766, LOC117933639, lcl_NC_048438.1_prot_XP_034694269.1_1829, lcl_NC_048446.1_prot_XP_034710998.1_1381, lcl_NC_048446.1_prot_XP_034710999.1_1382, lcl_NC_048446.1_prot_XP_034711000.1_1383, lcl_NC_048446.1_prot_XP_034711001.1_1384, lcl_NC_048431.1_prot_XP_034683834.1_1066, lcl_NC_048431.1_prot_XP_034683844.1_1067, lcl_NC_048431.1_prot_XP_034683853.1_1068, lcl_NC_048431.1_prot_XP_034683862.1_1069, lcl_NC_048431.1_prot_XP_034683870.1_1070, LOC117913594, LOC117918672, lcl_NC_048434.1_prot_XP_034684491.1_828, lcl_NC_048437.1_prot_XP_034691379.1_407, lcl_NC_048437.1_prot_XP_034691380.1_408, LOC117907189, lcl_NC_048448.1_prot_XP_034676523.1_797, LOC117906598, lcl_NC_048447.1_prot_XP_034673687.1_1622, lcl_NC_048447.1_prot_XP_034673688.1_1623, LOC117921321, LOC117922568, LOC117911994, LOC117918326, lcl_NC_048436.1_prot_XP_034688002.1_1509, lcl_NC_048434.1_prot_XP_034683411.1_1957, LOC117908764, LOC117915686, lcl_NC_048447.1_prot_XP_034673032.1_547, lcl_NC_048434.1_prot_XP_034684041.1_501, lcl_NC_048441.1_prot_XP_034700313.1_1146, lcl_NC_048445.1_prot_XP_034708448.1_848, lcl_NC_048441.1_prot_XP_034700564.1_349, GRMZM2G022192_T01.CDS, GRMZM5G819320_T01.CDS, GRMZM2G022192_T03.CDS, GRMZM5G819320_T02.CDS, GRMZM2G022192_T02.CDS, GRMZM2G443495_T02.CDS, GRMZM2G053466_T07.CDS, GRMZM2G169087_T01.CDS, GRMZM2G117614_T01.CDS, GRMZM2G053466_T08.CDS, GRMZM2G117614_T04.CDS, GRMZM2G111309_T01.CDS, GRMZM2G053466_T04.CDS, GRMZM2G443495_T04.CDS, GRMZM2G443495_T05.CDS, GRMZM2G159542_T02.CDS, GRMZM2G117614_T03.CDS, GRMZM2G443495_T01.CDS, GRMZM2G053466_T03.CDS, GRMZM2G159542_T01.CDS, GRMZM2G053466_T01.CDS, GRMZM2G053466_T02.CDS, GRMZM2G103825_T01.CDS, GRMZM2G023023_T01.CDS, GRMZM2G053466_T06.CDS, GRMZM2G443495_T03.CDS, GRMZM2G117614_T02.CDS, GRMZM2G053466_T05.CDS, Potri.T063800, Potri.010G120600, Potri.017G118600, Potri.001G143200, Potri.003G091100

Subsystem: Arginine and proline metabolism